One subsystem of bin_009 (David-Lee86/min-com-choc), a genome-scale metabolic model of an organism or community that the file does not name: 4 reactions and 2 genes.

- IMP + H2O + NAD+ <-> XMP + NADH + H+ in the cytosol. IMP:NAD+ oxidoreductase, encoded by (bin_009_contig18_6573_6971_-) or (bin_009_contig18_6995_8050_-).
- XMP + H2O -> xanthosine + phosphate in the cytosol. Xanthosine 5'-phosphate phosphohydrolase, no gene assigned.
- xanthosine + phosphate <-> xanthine + α-D-ribose-1-phosphate in the cytosol. Xanthosine:orthophosphate ribosyltransferase, no gene assigned.
- xanthine + NAD+ + H2O <-> urate + NADH + H+ in the cytosol. xanthine:NAD+ oxidoreductase, no gene assigned.

Subsystem: inosine 5'-phosphate degradation